One subsystem of Shigella flexneri 2a str. 2457T SEED model (ModelSEED/ProjectNotebooks), a genome-scale metabolic model of Shigella flexneri 2a str. 2457T: 6 reactions and 6 genes.

1. Acetyl-CoA:D-glucosamine-1-phosphate N-acetyltransferase, EC 2.3.1.157
   Acetyl-CoA + D-Glucosamine1-phosphate -> CoA + H+ + N-Acetyl-D-glucosamine1-phosphate  (cytosol)
   Genes: peg.3394

2. UTP:N-acetyl-alpha-D-glucosamine-1-phosphate uridylyltransferase, EC 2.7.7.23
   UTP + N-Acetyl-D-glucosamine1-phosphate <-> PPi + UDP-N-acetylglucosamine  (cytosol)
   Genes: peg.3394

3. UDP-N-acetyl-D-glucosamine 2-epimerase, EC 5.1.3.14
   UDP-N-acetylglucosamine <-> UDP-N-acetyl-D-mannosamine  (cytosol)
   Genes: peg.3348

4. N-Acetyl-D-glucosamine 6-phosphate 2-epimerase, EC 5.1.3.9
   N-Acetyl-D-glucosamine 6-phosphate <-> N-Acetylmannosamine 6-phosphate  (cytosol)
   Genes: peg.2983

5. N-Acetylneuraminate pyruvate-lyase, EC 4.1.3.3
   Neu5Ac <-> Pyruvate + N-Acetyl-D-mannosamine  (cytosol)
   Genes: peg.2985

6. D-Glucosamine 1-phosphate 1,6-phosphomutase, EC 5.4.2.10
   D-Glucosamine1-phosphate <-> D-Glucosamine phosphate  (cytosol)
   Genes: peg.2312 or peg.2943

Subsystem: Sialic Acid Metabolism